# De Novo Triacylglycerol Biosynthesis TG(16:1(9Z)/22:1(13Z)/22:6(4Z,7Z,10Z,13Z,16Z,19Z)) (SMP0021421, PW022296)

Organism: Homo sapiens
Category: Metabolite Pathway / Metabolic

## Summary
A triglyceride (TG, triacylglycerol, TAG, or triacylglyceride) is an ester derived from glycerol and three fatty acids. Triglycerides are the main constituents of body fat in humans and other animals, as well as vegetable fat. They are also present in the blood to enable the bidirectional transference of adipose fat and blood glucose from the liver, and are a major component of human skin oils. (Wikipedia) De novo biosynthesis of triglycerides is also known as the phosphatidic acid pathway, and it is mainly associated with the liver and adipose tissue. All membrane-localized enzymes are coloured dark green in the image. First, dihydroxyacetone phosphate (or glycerone phosphate) from glycolysis is used by the cytosolic enzyme glycerol-3-phosphate dehydrogenase [NAD(+)] to synthesize sn-glycerol 3-phosphate. Second, the mitochondrial outer membrane enzyme glycerol-3-phosphate acyltransferase esterifies an acyl-group to the sn-1 position of sn-glycerol 3-phosphate to form 1-acyl-sn-glycerol 3-phosphate (lysophosphatidic acid or LPA). The next three steps are localized to the endoplasmic reticulum membrane. The enzyme 1-acyl-sn-glycerol-3-phosphate acyltransferase converts LPA into phosphatidic acid (1,2-diacyl-sn-glycerol 3-phosphate) by esterifying an acyl-group to the sn-2 position of the glycerol backbone. Next, magnesium-dependent phosphatidate phosphatase catalyzes the conversion of phosphatidic acid into diacylglycerol. Last, the enzyme diacylglycerol O-acyltransferase synthesizes triacylglycerol from diacylglycerol and a fatty acyl-CoA.

## Proteins
Glycerol-3-phosphate acyltransferase 1, mitochondrial (GPAM, Q9HCL2); Glycerol-3-phosphate dehydrogenase [NAD(+)], cytoplasmic (GPD1, P21695); 1-acyl-sn-glycerol-3-phosphate acyltransferase alpha (AGPAT1, Q99943); Diacylglycerol O-acyltransferase 1 (DGAT1, O75907); Phosphatidate phosphatase LPIN1 (LPIN1, Q14693)

## Metabolites
Coenzyme A; DG(16:1(9Z)/22:1(13Z)/0:0); Dihydroxyacetone phosphate; Docosahexaenoyl-CoA; Erucoyl-CoA; Glycerol 3-phosphate; Hydrogen Ion; LPA(16:1(9Z)/0:0); NAD; NADH; PA(16:1(9Z)/22:1(13Z)); Palmitoleyl-CoA; Phosphate; TG(16:1(9Z)/22:1(13Z)/22:6(4Z,7Z,10Z,13Z,16Z,19Z)); Water

## Reactions and transport
1. NADH + Dihydroxyacetone phosphate + Hydrogen Ion => NAD + Glycerol 3-phosphate; enzyme: Glycerol-3-phosphate dehydrogenase [NAD(+)], cytoplasmic (GPD1)
2. Palmitoleyl-CoA + Glycerol 3-phosphate => Coenzyme A + LPA(16:1(9Z)/0:0); enzyme: Glycerol-3-phosphate acyltransferase 1, mitochondrial (GPAM)
3. LPA(16:1(9Z)/0:0) + Erucoyl-CoA => Coenzyme A + PA(16:1(9Z)/22:1(13Z)); enzyme: 1-acyl-sn-glycerol-3-phosphate acyltransferase alpha (AGPAT1)
4. Water + PA(16:1(9Z)/22:1(13Z)) => DG(16:1(9Z)/22:1(13Z)/0:0) + Phosphate; enzyme: Phosphatidate phosphatase LPIN1 (LPIN1)
5. Docosahexaenoyl-CoA + DG(16:1(9Z)/22:1(13Z)/0:0) => Coenzyme A + TG(16:1(9Z)/22:1(13Z)/22:6(4Z,7Z,10Z,13Z,16Z,19Z)); enzyme: Diacylglycerol O-acyltransferase 1 (DGAT1)

## Linked pathways
Glycolysis via Dihydroxyacetone phosphate

## References
PMID 18238778, PMID 21873652, PMID 16214399, PMID 8944226, PMID 24549054, PMID 7772607, PMID 14702039, PMID 17974005